AGORA 1.03 Lactobacillus ultunensis DSM 16047: Glycerophospholipid metabolism
Organism: Lactobacillus ultunensis DSM 16047
126 reactions and 18 genes.

reaction | equation | compartment | EC | gene rule | PMID
AIHPDCOATA: 14-methyl-hexa-decanoyl-ACP[acyl-carrier-protein] transferase | 14-methyl-hexa-decanoyl-ACP + Coenzyme A ⇌ acyl carrier protein + fa12coa,Anteiso-C17:0 CoA Anteisoheptadecanoyl-CoA | cytosol | - | 525365.3.peg.1454 | -
2MBCOATA: 2-methylbutanoyl-CoA[acyl-carrier-protein] transferase | 2-methylbutanoyl-CoA(4-) + acyl carrier protein ⇌ 2-methylbutanoyl-ACP,2-methylbutyryl-ACP + Coenzyme A | cytosol | - | 525365.3.peg.1454 | -
AIPDCOATA: 12-methyl-tetra-decanoyl-ACP[acyl-carrier-protein] transferase | 12-methyl-tetra-decanoyl-ACP + Coenzyme A ⇌ acyl carrier protein + fa4coa,Anteiso-C15:0 CoA Anteisopentadecanoyl-CoA | cytosol | - | 525365.3.peg.1454 | -
IBCOATA: 2-methylpropionyl-CoA[acyl-carrier-protein] transferase | acyl carrier protein + isobutyryl-CoA(4-) ⇌ 2-methylpropionyl-ACP,isobutyryl-ACP + Coenzyme A | cytosol | - | 525365.3.peg.1454 | -
IHDCOATA: 14-methyl-pentadecanoyl-ACP[acyl-carrier-protein] transferase | 14-methyl-pentadecanoyl-ACP + Coenzyme A ⇌ acyl carrier protein + fa6coa,Iso-C16:0 CoA Isohexadecanoyl-CoA | cytosol | - | 525365.3.peg.1454 | -
IHPDCOATA: 15-methyl-hexa-decanoyl-ACP[acyl-carrier-protein] transferase | 15-methyl-hexa-decanoyl-ACP + Coenzyme A ⇌ acyl carrier protein + fa11coa, Iso-C17:0 CoA Isoheptadecanoyl-CoA | cytosol | - | 525365.3.peg.1454 | -
IPDCOATA: 13-methyl-tetra-decanoyl-ACP[acyl-carrier-protein] transferase | 13-methyl-tetra-decanoyl-ACP + Coenzyme A ⇌ acyl carrier protein + fa3coa,Iso-C15:0 CoA Isopentadecanoyl-CoA | cytosol | - | 525365.3.peg.1454 | -
ITDCOATA: 12-methyl-tridecanoyl-ACP[acyl-carrier-protein] transferase | 12-methyl-tridecanoyl-ACP + Coenzyme A ⇌ acyl carrier protein + fa1coa,Iso-C14:0 CoA Isotetradecanoyl-CoA | cytosol | - | 525365.3.peg.1454 | -
IVCOATA: 3-methylbutanoyl-CoA[acyl-carrier-protein] transferase | acyl carrier protein + Isovaleryl-CoA ⇌ 3-methylbutanoyl-ACP,isovaleryl-ACP + Coenzyme A | cytosol | - | 525365.3.peg.1454 | -
PMTCOATA: hexadecanoyl-ACP[acyl-carrier-protein] transferase | Coenzyme A + Palmitoyl-ACP (n-C16:0ACP) ⇌ acyl carrier protein + Palmitoyl-CoA (n-C16:0CoA) | cytosol | - | 525365.3.peg.1454 | -
STCOATA: stearyl-ACP[acyl-carrier-protein] transferase | Coenzyme A + Octadecanoyl-ACP (n-C18:0ACP) ⇌ acyl carrier protein + Stearoyl-CoA (n-C18:0CoA) | cytosol | - | 525365.3.peg.1454 | -
TDCOATA: tetradecanoyl-ACP[acyl-carrier-protein] transferase | Coenzyme A + Myristoyl-ACP (n-C14:0ACP) ⇌ acyl carrier protein + Tetradecanoyl-CoA (n-C14:0CoA) | cytosol | - | 525365.3.peg.1454 | -
ACOAAGPAT140: myristoyl-1-acylglycerol-3-phosphate O-acyltransferase | 1-tetradecanoyl-sn-glycerol 3-phosphate + Tetradecanoyl-CoA (n-C14:0CoA) → Coenzyme A + 1,2-ditetradecanoyl-sn-glycerol 3-phosphate | cytosol | - | 525365.3.peg.1311 | -
DASYN140: CDP-diacylglycerol synthetase (n-C14:0) | CTP + proton + 1,2-ditetradecanoyl-sn-glycerol 3-phosphate → CDP-1,2-ditetradecanoylglycerol + Diphosphate | cytosol | 2.7.7.41 | 525365.3.peg.1304 | -
PGSA140: Phosphatidylglycerol synthase (n-C14:0) | CDP-1,2-ditetradecanoylglycerol + Glycerol 3-phosphate → CMP + proton + Phosphatidylglycerophosphate (ditetradecanoyl, n-C14:0) | cytosol | - | 525365.3.peg.718 | -
ACOAAGPAT180: stearoyl-1-acylglycerol-3-phosphate O-acyltransferase | 1-octadecanoyl-sn-glycerol 3-phosphate + Stearoyl-CoA (n-C18:0CoA) → Coenzyme A + 1,2-dioctadecanoyl-sn-glycerol 3-phosphate | cytosol | - | 525365.3.peg.1311 | -
DASYN180: CDP-diacylglycerol synthetase (n-C18:0) | CTP + proton + 1,2-dioctadecanoyl-sn-glycerol 3-phosphate → CDP-1,2-dioctadecanoylglycerol + Diphosphate | cytosol | 2.7.7.41 | 525365.3.peg.1304 | -
PGSA180: Phosphatidylglycerol synthase (n-C18:0) | CDP-1,2-dioctadecanoylglycerol + Glycerol 3-phosphate → CMP + proton + Phosphatidylglycerophosphate (dioctadecanoyl, n-C18:0) | cytosol | 2.7.8.5 | 525365.3.peg.718 | -
ACOAAGPAT160: palmitoyl-1-acylglycerol-3-phosphate O-acyltransferase | 1-hexadecanoyl-sn-glycerol 3-phosphate + Palmitoyl-CoA (n-C16:0CoA) → Coenzyme A + 1,2-dihexadecanoyl-sn-glycerol 3-phosphate | cytosol | - | 525365.3.peg.1311 | -
DASYN160: CDP-diacylglycerol synthetase (n-C16:0) | CTP + proton + 1,2-dihexadecanoyl-sn-glycerol 3-phosphate → CDP-1,2-dihexadecanoylglycerol + Diphosphate | cytosol | 2.7.7.41 | 525365.3.peg.1304 | -
PGSA160: Phosphatidylglycerol synthase (n-C16:0) | CDP-1,2-dihexadecanoylglycerol + Glycerol 3-phosphate → CMP + proton + Phosphatidylglycerophosphate (dihexadecanoyl, n-C16:0) | cytosol | 2.7.8.5 | 525365.3.peg.718 | -
ACOAAGPATI14: isotetradecanoyl-1-acylglycerol-3-phosphate O-acyltransferase | 1-isotetradecanoyl-sn-glycerol 3-phosphate (12-methyl-tridecanoyl, iso-C14) + fa1coa,Iso-C14:0 CoA Isotetradecanoyl-CoA → Coenzyme A + proton + 1,2-diisotetradecanoyl-sn-glycerol 3-phosphate (12-methyl-tridecanoyl, iso-C14) | cytosol | - | 525365.3.peg.1311 | -
DASYNI14: isotetradecanoyl-phosphatidate cytidylyltransferase | CTP + proton + 1,2-diisotetradecanoyl-sn-glycerol 3-phosphate (12-methyl-tridecanoyl, iso-C14) → CDP-1,2-diisotetradecanoylglycerol (12-methyl-tridecanoyl, iso-C14) + Diphosphate | cytosol | - | 525365.3.peg.1304 | -
PGSAI14: isotetradecanoyl-CDPdiacylglycerolsn-glycerol-3-phosphate 3-phosphatidyltransferase | CDP-1,2-diisotetradecanoylglycerol (12-methyl-tridecanoyl, iso-C14) + Glycerol 3-phosphate → CMP + proton + Phosphatidylglycerophosphate (12-methyltridecanoyl, iso-C14) | cytosol | - | 525365.3.peg.718 | -
G3PATI14: isotetradecanoyl-glycerol-3-phosphate O-acyltransferase | Glycerol 3-phosphate + proton + fa1coa,Iso-C14:0 CoA Isotetradecanoyl-CoA → 1-isotetradecanoyl-sn-glycerol 3-phosphate (12-methyl-tridecanoyl, iso-C14) + Coenzyme A | cytosol | - | 525365.3.peg.108 and 525365.3.peg.532 | -
ACOAAGPATI15: isopentadecanoyl-1-acylglycerol-3-phosphate O-acyltransferase | 1-isopentadecanoyl-sn-glycerol 3-phosphate (13-methyl-tetradecanoyl, iso-C15) + fa3coa,Iso-C15:0 CoA Isopentadecanoyl-CoA → Coenzyme A + proton + 1,2-diisopentadecanoyl-sn-glycerol 3-phosphate (13-methyl-tetradecanoyl, iso-C15) | cytosol | - | 525365.3.peg.1311 | -
DASYNI15: isopentadecanoyl-phosphatidate cytidylyltransferase | CTP + proton + 1,2-diisopentadecanoyl-sn-glycerol 3-phosphate (13-methyl-tetradecanoyl, iso-C15) → CDP-1,2-diisopentadecanoylglycerol (13-methyl-tetradecanoyl, iso-C15) + Diphosphate | cytosol | - | 525365.3.peg.1304 | -
PGSAI15: isopentadecanoyl-CDPdiacylglycerolsn-glycerol-3-phosphate 3-phosphatidyltransferase | CDP-1,2-diisopentadecanoylglycerol (13-methyl-tetradecanoyl, iso-C15) + Glycerol 3-phosphate → CMP + proton + Phosphatidylglycerophosphate (13-methyltetradecanoyl, iso-C15) | cytosol | - | 525365.3.peg.718 | -
G3PATI15: isopentadecanoyl-glycerol-3-phosphate O-acyltransferase | Glycerol 3-phosphate + proton + fa3coa,Iso-C15:0 CoA Isopentadecanoyl-CoA → 1-isopentadecanoyl-sn-glycerol 3-phosphate (13-methyl-tetradecanoyl, iso-C15) + Coenzyme A | cytosol | - | 525365.3.peg.108 and 525365.3.peg.532 | -
ACOAAGPATI17: isoheptadecanoyl-1-acylglycerol-3-phosphate O-acyltransferase | 1-isoheptadecanoyl-sn-glycerol 3-phosphate (15-methyl-hexadecanoyl, iso-C17) + fa11coa, Iso-C17:0 CoA Isoheptadecanoyl-CoA → Coenzyme A + 1,2-diisoheptadecanoyl-sn-glycerol 3-phosphate (15-methyl-hexadecanoyl, iso-C17) | cytosol | - | 525365.3.peg.1311 | -
DASYNI17: isoheptadecanoyl-phosphatidate cytidylyltransferase | CTP + proton + 1,2-diisoheptadecanoyl-sn-glycerol 3-phosphate (15-methyl-hexadecanoyl, iso-C17) → CDP-1,2-diisoheptadecanoylglycerol (15-methyl-hexadecanoyl, iso-C17) + Diphosphate | cytosol | - | 525365.3.peg.1304 | -
PGSAI17: isoheptadecanoyl-CDPdiacylglycerolsn-glycerol-3-phosphate 3-phosphatidyltransferase | CDP-1,2-diisoheptadecanoylglycerol (15-methyl-hexadecanoyl, iso-C17) + Glycerol 3-phosphate → CMP + proton + Phosphatidylglycerophosphate (15-methyl-hexadecanoyl, iso-C17) | cytosol | - | 525365.3.peg.718 | -
G3PATI17: isoheptadecanoyl-glycerol-3-phosphate O-acyltransferase | Glycerol 3-phosphate + fa11coa, Iso-C17:0 CoA Isoheptadecanoyl-CoA → 1-isoheptadecanoyl-sn-glycerol 3-phosphate (15-methyl-hexadecanoyl, iso-C17) + Coenzyme A | cytosol | - | 525365.3.peg.108 and 525365.3.peg.532 | -
ACOAAGPATI16: isohexadecanoyl-1-acylglycerol-3-phosphate O-acyltransferase | 1-isohexadecanoyl-sn-glycerol 3-phosphate (14-methyl-pentadecanoyl, iso-C16) + fa6coa,Iso-C16:0 CoA Isohexadecanoyl-CoA → Coenzyme A + proton + 1,2-diisohexadecanoyl-sn-glycerol 3-phosphate (14-methyl-pentadecanoyl, iso-C16) | cytosol | - | 525365.3.peg.1311 | -
DASYNI16: isohexadecanoyl-phosphatidate cytidylyltransferase | CTP + proton + 1,2-diisohexadecanoyl-sn-glycerol 3-phosphate (14-methyl-pentadecanoyl, iso-C16) → CDP-1,2-diisohexadecanoylglycerol (14-methyl-pentadecanoyl, iso-C16) + Diphosphate | cytosol | - | 525365.3.peg.1304 | -
PGSAI16: isohexadecanoyl-CDPdiacylglycerolsn-glycerol-3-phosphate 3-phosphatidyltransferase | CDP-1,2-diisohexadecanoylglycerol (14-methyl-pentadecanoyl, iso-C16) + Glycerol 3-phosphate → CMP + proton + Phosphatidylglycerophosphate (14-methylpentadecanoyl, iso-C16) | cytosol | - | 525365.3.peg.718 | -
G3PATI16: isohexadecanoyl-glycerol-3-phosphate O-acyltransferase | Glycerol 3-phosphate + proton + fa6coa,Iso-C16:0 CoA Isohexadecanoyl-CoA → 1-isohexadecanoyl-sn-glycerol 3-phosphate (14-methyl-pentadecanoyl, iso-C16) + Coenzyme A | cytosol | - | 525365.3.peg.108 and 525365.3.peg.532 | -
ACOAAGPATAI15: anteisopentadecanoyl-1-acylglycerol-3-phosphate O-acyltransferase | 1-anteisopentadecanoyl-sn-glycerol 3-phosphate (12-methyl-tetradecanoyl, anteiso-C15) + fa4coa,Anteiso-C15:0 CoA Anteisopentadecanoyl-CoA → Coenzyme A + proton + 1,2-dianteisopentadecanoyl-sn-glycerol 3-phosphate (12-methyl-tetradecanoyl, anteiso-C15) | cytosol | - | 525365.3.peg.1311 | -
DASYNAI15: anteisopentadecanoyl-phosphatidate cytidylyltransferase | CTP + proton + 1,2-dianteisopentadecanoyl-sn-glycerol 3-phosphate (12-methyl-tetradecanoyl, anteiso-C15) → CDP-1,2-dianteisopentadecanoylglycerol (12-methyl-tetradecanoyl, anteiso-C15) + Diphosphate | cytosol | - | 525365.3.peg.1304 | -
PGSAAI15: anteisopentadecanoyl-CDPdiacylglycerolsn-glycerol-3-phosphate 3-phosphatidyltransferase | CDP-1,2-dianteisopentadecanoylglycerol (12-methyl-tetradecanoyl, anteiso-C15) + Glycerol 3-phosphate → CMP + proton + Phosphatidylglycerophosphate (12-methyl-tetradecanoyl, anteiso-C15) | cytosol | - | 525365.3.peg.718 | -
G3PATAI15: anteisopentadecanoyl-glycerol-3-phosphate O-acyltransferase | fa4coa,Anteiso-C15:0 CoA Anteisopentadecanoyl-CoA + Glycerol 3-phosphate + proton → 1-anteisopentadecanoyl-sn-glycerol 3-phosphate (12-methyl-tetradecanoyl, anteiso-C15) + Coenzyme A | cytosol | - | 525365.3.peg.108 and 525365.3.peg.532 | -
ACOAAGPATAI17: anteisoheptadecanoyl-1-acylglycerol-3-phosphate O-acyltransferase | 1-anteisoheptadecanoyl-sn-glycerol 3-phosphate (14-methyl-hexadecanoyl, anteiso-C17) + fa12coa,Anteiso-C17:0 CoA Anteisoheptadecanoyl-CoA → Coenzyme A + 1,2-dianteisoheptadecanoyl-sn-glycerol 3-phosphate (14-methyl-hexadecanoyl, anteiso-C17) | cytosol | - | 525365.3.peg.1311 | -
DASYNAI17: anteisoheptadecanoyl-phosphatidate cytidylyltransferase | CTP + proton + 1,2-dianteisoheptadecanoyl-sn-glycerol 3-phosphate (14-methyl-hexadecanoyl, anteiso-C17) → CDP-1,2-dianteisoheptadecanoylglycerol (14-methyl-hexadecanoyl, anteiso-C17) + Diphosphate | cytosol | - | 525365.3.peg.1304 | -
PGSAAI17: anteisoheptadecanoyl-CDPdiacylglycerolsn-glycerol-3-phosphate 3-phosphatidyltransferase | CDP-1,2-dianteisoheptadecanoylglycerol (14-methyl-hexadecanoyl, anteiso-C17) + Glycerol 3-phosphate → CMP + proton + Phosphatidylglycerophosphate (14-methyl-hexadecanoyl, anteiso-C17) | cytosol | - | 525365.3.peg.718 | -
G3PATAI17: anteisoheptadecanoyl-glycerol-3-phosphate O-acyltransferase | fa12coa,Anteiso-C17:0 CoA Anteisoheptadecanoyl-CoA + Glycerol 3-phosphate → 1-anteisoheptadecanoyl-sn-glycerol 3-phosphate (14-methyl-hexadecanoyl, anteiso-C17) + Coenzyme A | cytosol | - | 525365.3.peg.108 and 525365.3.peg.532 | -
APAT: apolipoprotein N acyl transferase | Acetyl-CoA + Water + 2,3,4,5-Tetrahydrodipicolinate ⇌ N Acetyl L 2 amino 6 oxopimelate + Coenzyme A | cytosol | - | 525365.3.peg.171 | -
CLPNS140: myristoyl-cardiolipin synthase | 2 Phosphatidylglycerol (ditetradecanoyl, n-C14:0) ⇌ cardiolipin (tetratetradecanoyl, n-C14:0) + Glycerol | cytosol | - | 525365.3.peg.1277 or 525365.3.peg.1988 | -
CLPNS160: palmitoyl-cardiolipin synthase | 2 Phosphatidylglycerol (dihexadecanoyl, n-C16:0) ⇌ cardiolipin (tetrahexadecanoyl, n-C16:0) + Glycerol | cytosol | - | 525365.3.peg.1277 or 525365.3.peg.1988 | -
CLPNS180: stearoyl-cardiolipin synthase | 2 Phosphatidylglycerol (dioctadecanoyl, n-C18:0) ⇌ cardiolipin (tetraoctadecanoyl, n-C18:0) + Glycerol | cytosol | - | 525365.3.peg.1277 or 525365.3.peg.1988 | -
CLPNSAI15: anteisopentadecanoyl-cardiolipin synthase | 2 Phosphatidylglycerol (12-methyl-tetradecanoyl, anteiso-C15) ⇌ cardiolipin (12-methyl-tetradecanoyl, anteiso-C15) + Glycerol | cytosol | - | 525365.3.peg.1277 or 525365.3.peg.1988 | -
CLPNSAI17: anteisoheptadecanoyl-cardiolipin synthase | 2 Phosphatidylglycerol (14-methyl-hexadecanoyl, anteiso-C17) ⇌ cardiolipin (14-methyl-hexadecanoyl, anteiso-C17) + Glycerol | cytosol | - | 525365.3.peg.1277 or 525365.3.peg.1988 | -
CLPNSI14: isotetradecanoyl-cardiolipin synthase | 2 Phosphatidylglycerol (12-methyltridecanoyl, iso-C14) ⇌ cardiolipin (12-methyl-tridecanoyl, iso-C14) + Glycerol | cytosol | - | 525365.3.peg.1277 or 525365.3.peg.1988 | -
CLPNSI15: isopentadecanoyl-cardiolipin synthase | 2 Phosphatidylglycerol (13-methyltetradecanoyl, iso-C15) ⇌ cardiolipin (13-methyl-tetradecanoyl, iso-C15) + Glycerol | cytosol | - | 525365.3.peg.1277 or 525365.3.peg.1988 | -
CLPNSI16: isohexadecanoyl-cardiolipin synthase | 2 Phosphatidylglycerol (14-methylpentadecanoyl, iso-C16) ⇌ cardiolipin (14-methyl-pentadecanoyl, iso-C16) + Glycerol | cytosol | - | 525365.3.peg.1277 or 525365.3.peg.1988 | -
CLPNSI17: isoheptadecanoyl-cardiolipin synthase | 2 Phosphatidylglycerol (15-methyl-hexadecanoyl, iso-C17) ⇌ cardiolipin (15-methyl-hexadecanoyl, iso-C17) + Glycerol | cytosol | - | 525365.3.peg.1277 or 525365.3.peg.1988 | -
GLYK: Glycerol Kinase | ATP + Glycerol → ADP + Glycerol 3-phosphate + proton | cytosol | 2.7.1.30 | 525365.3.peg.812 and 525365.3.peg.813 | -
G3PAT120: glycerol-3-phosphate acyltransferase (C12:0) | Dodecanoyl-ACP (n-C12:0ACP) + Glycerol 3-phosphate → 1-acyl-sn-glycerol 3-phosphate(2-) + acyl carrier protein | cytosol | 2.3.1.15 | 525365.3.peg.108 and 525365.3.peg.532 | -
AGPAT120: 1-tetradecanoyl-sn-glycerol 3-phosphate O-acyltransferase (n-C12:0) | 1-acyl-sn-glycerol 3-phosphate(2-) + Dodecanoyl-ACP (n-C12:0ACP) → acyl carrier protein + 1,2-didodecanoyl-sn-glycerol 3-phosphate | cytosol | 2.3.1.51 | 525365.3.peg.1311 | -
DASYN120: CDP-diacylglycerol synthetase (n-C12:0) | CTP + proton + 1,2-didodecanoyl-sn-glycerol 3-phosphate → CDP-1,2-didodecanoylglycerol + Diphosphate | cytosol | 2.7.7.41 | 525365.3.peg.1304 | -
PGSA120: Phosphatidylglycerol synthase (n-C12:0) | CDP-1,2-didodecanoylglycerol + Glycerol 3-phosphate → CMP + proton + Phosphatidylglycerophosphate (didodecanoyl, n-C12:0) | cytosol | 2.7.8.5 | 525365.3.peg.718 | -
LPLIPAL1A120: Lysophospholipase L1 (2-acylglycerophosphotidate, n-C12:0) | 1-acyl-sn-glycerol 3-phosphate(2-) + Water → laurate + Glycerol 3-phosphate + proton | cytosol | - | 525365.3.peg.483 | -
G3PAT140: glycerol-3-phosphate acyltransferase (C14:0) | Glycerol 3-phosphate + Myristoyl-ACP (n-C14:0ACP) → 1-tetradecanoyl-sn-glycerol 3-phosphate + acyl carrier protein | cytosol | 2.3.1.15 | 525365.3.peg.108 and 525365.3.peg.532 | -
AGPAT140: 1-tetradecanoyl-sn-glycerol 3-phosphate O-acyltransferase (n-C14:0) | 1-tetradecanoyl-sn-glycerol 3-phosphate + Myristoyl-ACP (n-C14:0ACP) → acyl carrier protein + 1,2-ditetradecanoyl-sn-glycerol 3-phosphate | cytosol | 2.3.1.51 | 525365.3.peg.1311 | -
LPLIPAL1A140: Lysophospholipase L1 (2-acylglycerophosphotidate, n-C14:0) | 1-tetradecanoyl-sn-glycerol 3-phosphate + Water → Glycerol 3-phosphate + proton + tetradecanoate (n-C14:0) | cytosol | - | 525365.3.peg.483 | -
G3PAT141: glycerol-3-phosphate acyltransferase (C14:1) | Glycerol 3-phosphate + cis-tetradec-7-enoyl-[acyl-carrier protein] (n-C14:1) → 1-tetradec-7-enoyl-sn-glycerol 3-phosphate + acyl carrier protein | cytosol | 2.3.1.15 | 525365.3.peg.108 and 525365.3.peg.532 | -
AGPAT141: 1-tetradec-7-enoyl-sn-glycerol 3-phosphate O-acyltransferase (n-C14:1) | 1-tetradec-7-enoyl-sn-glycerol 3-phosphate + cis-tetradec-7-enoyl-[acyl-carrier protein] (n-C14:1) → acyl carrier protein + 1,2-ditetradec-7-enoyl-sn-glycerol 3-phosphate | cytosol | 2.3.1.51 | 525365.3.peg.1311 | -
DASYN141: CDP-diacylglycerol synthetase (n-C14:1) | CTP + proton + 1,2-ditetradec-7-enoyl-sn-glycerol 3-phosphate → CDP-1,2-ditetradec-7-enoylglycerol + Diphosphate | cytosol | 2.7.7.41 | 525365.3.peg.1304 | -
PGSA141: Phosphatidylglycerol synthase (n-C14:1) | CDP-1,2-ditetradec-7-enoylglycerol + Glycerol 3-phosphate → CMP + proton + Phosphatidylglycerophosphate (ditetradec-7-enoyl, n-C14:1) | cytosol | - | 525365.3.peg.718 | -
LPLIPAL1A141: Lysophospholipase L1 (2-acylglycerophosphotidate, n-C14:1) | 1-tetradec-7-enoyl-sn-glycerol 3-phosphate + Water → Glycerol 3-phosphate + proton + tetradecenoate (n-C14:1) | cytosol | - | 525365.3.peg.483 | -
G3PAT160: glycerol-3-phosphate acyltransferase (C16:0) | Glycerol 3-phosphate + Palmitoyl-ACP (n-C16:0ACP) → 1-hexadecanoyl-sn-glycerol 3-phosphate + acyl carrier protein | cytosol | 2.3.1.15 | 525365.3.peg.108 and 525365.3.peg.532 | -
AGPAT160: 1-hexadecanoyl-sn-glycerol 3-phosphate O-acyltransferase (n-C16:0) | 1-hexadecanoyl-sn-glycerol 3-phosphate + Palmitoyl-ACP (n-C16:0ACP) → acyl carrier protein + 1,2-dihexadecanoyl-sn-glycerol 3-phosphate | cytosol | 2.3.1.51 | 525365.3.peg.1311 | -
LPLIPAL1A160: Lysophospholipase L1 (2-acylglycerophosphotidate, n-C16:0) | 1-hexadecanoyl-sn-glycerol 3-phosphate + Water → Glycerol 3-phosphate + proton + Hexadecanoate (n-C16:0) | cytosol | - | 525365.3.peg.483 | -
G3PAT161: glycerol-3-phosphate acyltransferase (C16:1) | Glycerol 3-phosphate + cis-hexadec-9-enoyl-[acyl-carrier protein] (n-C16:1) → 1-hexadec-9-enoyl-sn-glycerol 3-phosphate + acyl carrier protein | cytosol | 2.3.1.15 | 525365.3.peg.108 and 525365.3.peg.532 | -
AGPAT161: 1-hexadec-7-enoyl-sn-glycerol 3-phosphate O-acyltransferase (n-C16:1) | 1-hexadec-9-enoyl-sn-glycerol 3-phosphate + cis-hexadec-9-enoyl-[acyl-carrier protein] (n-C16:1) → acyl carrier protein + 1,2-dihexadec-9-enoyl-sn-glycerol 3-phosphate | cytosol | 2.3.1.51 | 525365.3.peg.1311 | -
DASYN161: CDP-diacylglycerol synthetase (n-C16:1) | CTP + proton + 1,2-dihexadec-9-enoyl-sn-glycerol 3-phosphate → CDP-1,2-dihexadec-9-enoylglycerol + Diphosphate | cytosol | 2.7.7.41 | 525365.3.peg.1304 | -
PGSA161: Phosphatidylglycerol synthase (n-C16:1) | CDP-1,2-dihexadec-9-enoylglycerol + Glycerol 3-phosphate → CMP + proton + Phosphatidylglycerophosphate (dihexadec-9-enoyl, n-C16:1) | cytosol | 2.7.8.5 | 525365.3.peg.718 | -
LPLIPAL1A161: Lysophospholipase L1 (2-acylglycerophosphotidate, n-C16:1) | 1-hexadec-9-enoyl-sn-glycerol 3-phosphate + Water → Glycerol 3-phosphate + proton + Hexadecenoate (n-C16:1) | cytosol | - | 525365.3.peg.483 | -
G3PAT180: glycerol-3-phosphate acyltransferase (C18:0) | Glycerol 3-phosphate + Octadecanoyl-ACP (n-C18:0ACP) → 1-octadecanoyl-sn-glycerol 3-phosphate + acyl carrier protein | cytosol | 2.3.1.15 | 525365.3.peg.108 and 525365.3.peg.532 | -
AGPAT180: 1-octadecanoyl-sn-glycerol 3-phosphate O-acyltransferase (n-C18:0) | 1-octadecanoyl-sn-glycerol 3-phosphate + Octadecanoyl-ACP (n-C18:0ACP) → acyl carrier protein + 1,2-dioctadecanoyl-sn-glycerol 3-phosphate | cytosol | 2.3.1.51 | 525365.3.peg.1311 | -
LPLIPAL1A180: Lysophospholipase L1 (2-acylglycerophosphotidate, n-C18:0) | 1-octadecanoyl-sn-glycerol 3-phosphate + Water → Glycerol 3-phosphate + proton + octadecanoate (n-C18:0) | cytosol | - | 525365.3.peg.483 | -
G3PAT181: glycerol-3-phosphate acyltransferase (C18:1) | Glycerol 3-phosphate + cis-octadec-11-enoyl-[acyl-carrier protein] (n-C18:1) → 1-octadec-11-enoyl-sn-glycerol 3-phosphate + acyl carrier protein | cytosol | 2.3.1.15 | 525365.3.peg.108 and 525365.3.peg.532 | -
AGPAT181: 1-octadec-7-enoyl-sn-glycerol 3-phosphate O-acyltransferase (n-C18:1) | 1-octadec-11-enoyl-sn-glycerol 3-phosphate + cis-octadec-11-enoyl-[acyl-carrier protein] (n-C18:1) → acyl carrier protein + 1,2-dioctadec-11-enoyl-sn-glycerol 3-phosphate | cytosol | 2.3.1.51 | 525365.3.peg.1311 | -
DASYN181: CDP-diacylglycerol synthetase (n-C18:1) | CTP + proton + 1,2-dioctadec-11-enoyl-sn-glycerol 3-phosphate → CDP-1,2-dioctadec-11-enoylglycerol + Diphosphate | cytosol | 2.7.7.41 | 525365.3.peg.1304 | -
PGSA181: Phosphatidylglycerol synthase (n-C18:1) | CDP-1,2-dioctadec-11-enoylglycerol + Glycerol 3-phosphate → CMP + proton + Phosphatidylglycerophosphate (dioctadec-11-enoyl, n-C18:1) | cytosol | 2.7.8.5 | 525365.3.peg.718 | -
LPLIPAL1A181: Lysophospholipase L1 (2-acylglycerophosphotidate, n-C18:1) | 1-octadec-11-enoyl-sn-glycerol 3-phosphate + Water → Glycerol 3-phosphate + proton + octadecenoate (n-C18:1) | cytosol | - | 525365.3.peg.483 | -
G3PCT: glycerol-3-phosphate cytidylyltransferase | CTP + Glycerol 3-phosphate + proton → CDPglycerol + Diphosphate | cytosol | 2.7.7.39 | 525365.3.peg.571 | -
G3PD1: Glycerol-3-Phosphate Dehydrogenase (NAD) | Glycerol 3-phosphate + Nicotinamide adenine dinucleotide ⇌ Dihydroxyacetone phosphate + proton + Nicotinamide adenine dinucleotide - reduced | cytosol | 1.1.1.8, 1.1.1.94 | 525365.3.peg.731 | -
G3PD2: glycerol-3-phosphate dehydrogenase (NADP) | Glycerol 3-phosphate + Nicotinamide adenine dinucleotide phosphate ⇌ Dihydroxyacetone phosphate + proton + Nicotinamide adenine dinucleotide phosphate - reduced | cytosol | 1.1.1.94 | 525365.3.peg.731 | -
GPDDA1: Glycerophosphodiester Phosphodiesterase (Glycerophosphocholine) | sn-Glycero-3-phosphocholine + Water → Choline + Glycerol 3-phosphate + proton | cytosol | 3.1.4.2, 3.1.4.46 | 525365.3.peg.1908 or (525365.3.peg.2006 and 525365.3.peg.2007) or 525365.3.peg.380 | -
LPLIPAL1E120: Lysophospholipase L1 (2-acylglycerophosphoethanolamine, n-C12:0) | 1-Acyl-sn-glycero-3-phosphoethanolamine (n-C12:0) + Water → laurate + sn-Glycero-3-phosphoethanolamine + proton | cytosol | - | 525365.3.peg.483 | -
GPDDA2: Glycerophosphodiester phosphodiesterase (Glycerophosphoethanolamine) | sn-Glycero-3-phosphoethanolamine + Water → Ethanolamine + Glycerol 3-phosphate + proton | cytosol | 3.1.4.2, 3.1.4.46 | 525365.3.peg.1908 or (525365.3.peg.2006 and 525365.3.peg.2007) or 525365.3.peg.380 | -
LPLIPAL1E140: Lysophospholipase L1 (2-acylglycerophosphoethanolamine, n-C14:0) | 1-Acyl-sn-glycero-3-phosphoethanolamine (n-C14:0) + Water → sn-Glycero-3-phosphoethanolamine + proton + tetradecanoate (n-C14:0) | cytosol | - | 525365.3.peg.483 | -
LPLIPAL1E141: Lysophospholipase L1 (2-acylglycerophosphoethanolamine, n-C14:1) | 1-Acyl-sn-glycero-3-phosphoethanolamine (n-C14:1) + Water → sn-Glycero-3-phosphoethanolamine + proton + tetradecenoate (n-C14:1) | cytosol | - | 525365.3.peg.483 | -
LPLIPAL1E160: Lysophospholipase L1 (2-acylglycerophosphoethanolamine, n-C16:0) | 1-Acyl-sn-glycero-3-phosphoethanolamine (n-C16:0) + Water → sn-Glycero-3-phosphoethanolamine + proton + Hexadecanoate (n-C16:0) | cytosol | - | 525365.3.peg.483 | -
LPLIPAL1E161: Lysophospholipase L1 (2-acylglycerophosphoethanolamine, n-C16:1) | 1-Acyl-sn-glycero-3-phosphoethanolamine (n-C16:1) + Water → sn-Glycero-3-phosphoethanolamine + proton + Hexadecenoate (n-C16:1) | cytosol | - | 525365.3.peg.483 | -
LPLIPAL1E180: Lysophospholipase L1 (2-acylglycerophosphoethanolamine, n-C18:0) | 1-Acyl-sn-glycero-3-phosphoethanolamine (n-C18:0) + Water → sn-Glycero-3-phosphoethanolamine + proton + octadecanoate (n-C18:0) | cytosol | - | 525365.3.peg.483 | -
LPLIPAL1E181: Lysophospholipase L1 (2-acylglycerophosphoethanolamine, n-C18:1) | 1-Acyl-sn-glycero-3-phosphoethanolamine (n-C18:1) + Water → sn-Glycero-3-phosphoethanolamine + proton + octadecenoate (n-C18:1) | cytosol | - | 525365.3.peg.483 | -
LPLIPAL1G120: Lysophospholipase L1 (2-acylglycerophosphoglycerol, n-C12:0) | 1-Acyl-sn-glycero-3-phosphoglycerol (n-C12:0) + Water → laurate + Glycerophosphoglycerol + proton | cytosol | - | 525365.3.peg.483 | -
GPDDA4: Glycerophosphodiester phosphodiesterase (Glycerophosphoglycerol) | Glycerophosphoglycerol + Water → Glycerol 3-phosphate + Glycerol + proton | cytosol | 3.1.4.46 | 525365.3.peg.1908 or (525365.3.peg.2006 and 525365.3.peg.2007) or 525365.3.peg.380 | -
LPLIPAL1G140: Lysophospholipase L1 (2-acylglycerophosphoglycerol, n-C14:0) | 1-Acyl-sn-glycero-3-phosphoglycerol (n-C14:0) + Water → Glycerophosphoglycerol + proton + tetradecanoate (n-C14:0) | cytosol | - | 525365.3.peg.483 | -
LPLIPAL1G141: Lysophospholipase L1 (2-acylglycerophosphoglycerol, n-C14:1) | 1-Acyl-sn-glycero-3-phosphoglycerol (n-C14:1) + Water → Glycerophosphoglycerol + proton + tetradecenoate (n-C14:1) | cytosol | - | 525365.3.peg.483 | -
LPLIPAL1G160: Lysophospholipase L1 (2-acylglycerophosphoglycerol, n-C16:0) | 1-Acyl-sn-glycero-3-phosphoglycerol (n-C16:0) + Water → Glycerophosphoglycerol + proton + Hexadecanoate (n-C16:0) | cytosol | - | 525365.3.peg.483 | -
LPLIPAL1G161: Lysophospholipase L1 (2-acylglycerophosphoglycerol, n-C16:1) | 1-Acyl-sn-glycero-3-phosphoglycerol (n-C16:1) + Water → Glycerophosphoglycerol + proton + Hexadecenoate (n-C16:1) | cytosol | - | 525365.3.peg.483 | -
LPLIPAL1G180: Lysophospholipase L1 (2-acylglycerophosphoglycerol, n-C18:0) | 1-Acyl-sn-glycero-3-phosphoglycerol (n-C18:0) + Water → Glycerophosphoglycerol + proton + octadecanoate (n-C18:0) | cytosol | - | 525365.3.peg.483 | -
LPLIPAL1G181: Lysophospholipase L1 (2-acylglycerophosphoglycerol, n-C18:1) | 1-Acyl-sn-glycero-3-phosphoglycerol (n-C18:1) + Water → Glycerophosphoglycerol + proton + octadecenoate (n-C18:1) | cytosol | - | 525365.3.peg.483 | -
LPLIPAL2A120: Lysophospholipase L2 (2-acylglycerophosphotidate, n-C12:0) | 2-dodecanoyl-sn-glycerol 3-phosphate + Water → laurate + Glycerol 3-phosphate + 2 proton | cytosol | 3.1.1.5 | 525365.3.peg.483 | -
LPLIPAL2A140: Lysophospholipase L2 (2-acylglycerophosphotidate, n-C14:0) | 2-tetradecanoyl-sn-glycerol 3-phosphate + Water → Glycerol 3-phosphate + 2 proton + tetradecanoate (n-C14:0) | cytosol | 3.1.1.5 | 525365.3.peg.483 | -
LPLIPAL2A141: Lysophospholipase L2 (2-acylglycerophosphotidate, n-C14:1) | 2-tetradec-7-enoyl-sn-glycerol 3-phosphate + Water → Glycerol 3-phosphate + 2 proton + tetradecenoate (n-C14:1) | cytosol | 3.1.1.5 | 525365.3.peg.483 | -
LPLIPAL2A160: Lysophospholipase L2 (2-acylglycerophosphotidate, n-C16:0) | 2-hexadecanoyl-sn-glycerol 3-phosphate + Water → Glycerol 3-phosphate + 2 proton + Hexadecanoate (n-C16:0) | cytosol | 3.1.1.5 | 525365.3.peg.483 | -
LPLIPAL2A161: Lysophospholipase L2 (2-acylglycerophosphotidate, n-C16:1) | 2-hexadec-9-enoyl-sn-glycerol 3-phosphate + Water → Glycerol 3-phosphate + 2 proton + Hexadecenoate (n-C16:1) | cytosol | - | 525365.3.peg.483 | -
LPLIPAL2A180: Lysophospholipase L2 (2-acylglycerophosphotidate, n-C18:0) | 2-octadecanoyl-sn-glycerol 3-phosphate + Water → Glycerol 3-phosphate + 2 proton + octadecanoate (n-C18:0) | cytosol | 3.1.1.5 | 525365.3.peg.483 | -
LPLIPAL2A181: Lysophospholipase L2 (2-acylglycerophosphotidate, n-C18:1) | 2-octadec-11-enoyl-sn-glycerol 3-phosphate + Water → Glycerol 3-phosphate + 2 proton + octadecenoate (n-C18:1) | cytosol | - | 525365.3.peg.483 | -
LPLIPAL2E120: Lysophospholipase L2 (2-acylglycerophosphoethanolamine, n-C12:0) | 2-Acyl-sn-glycero-3-phosphoethanolamine (n-C12:0) + Water → laurate + sn-Glycero-3-phosphoethanolamine + proton | cytosol | - | 525365.3.peg.483 | -
LPLIPAL2E140: Lysophospholipase L2 (2-acylglycerophosphoethanolamine, n-C14:0) | 2-Acyl-sn-glycero-3-phosphoethanolamine (n-C14:0) + Water → sn-Glycero-3-phosphoethanolamine + proton + tetradecanoate (n-C14:0) | cytosol | - | 525365.3.peg.483 | -
LPLIPAL2E141: Lysophospholipase L2 (2-acylglycerophosphoethanolamine, n-C14:1) | 2-Acyl-sn-glycero-3-phosphoethanolamine (n-C14:1) + Water → sn-Glycero-3-phosphoethanolamine + proton + tetradecenoate (n-C14:1) | cytosol | - | 525365.3.peg.483 | -
LPLIPAL2E160: Lysophospholipase L2 (2-acylglycerophosphoethanolamine, n-C16:0) | 2-Acyl-sn-glycero-3-phosphoethanolamine (n-C16:0) + Water → sn-Glycero-3-phosphoethanolamine + proton + Hexadecanoate (n-C16:0) | cytosol | 3.1.1.5 | 525365.3.peg.483 | -
LPLIPAL2E161: Lysophospholipase L2 (2-acylglycerophosphoethanolamine, n-C16:1) | 2-Acyl-sn-glycero-3-phosphoethanolamine (n-C16:1) + Water → sn-Glycero-3-phosphoethanolamine + proton + Hexadecenoate (n-C16:1) | cytosol | - | 525365.3.peg.483 | -
LPLIPAL2E180: Lysophospholipase L2 (2-acylglycerophosphoethanolamine, n-C18:0) | 2-Acyl-sn-glycero-3-phosphoethanolamine (n-C18:0) + Water → sn-Glycero-3-phosphoethanolamine + proton + octadecanoate (n-C18:0) | cytosol | 3.1.1.5 | 525365.3.peg.483 | -
LPLIPAL2E181: Lysophospholipase L2 (2-acylglycerophosphoethanolamine, n-C18:1) | 2-Acyl-sn-glycero-3-phosphoethanolamine (n-C18:1) + Water → sn-Glycero-3-phosphoethanolamine + proton + octadecenoate (n-C18:1) | cytosol | - | 525365.3.peg.483 | -
LPLIPAL2G120: Lysophospholipase L2 (2-acylglycerophosphoglycerol, n-C12:0) | 2-Acyl-sn-glycero-3-phosphoglycerol (n-C12:0) + Water → laurate + Glycerophosphoglycerol + proton | cytosol | - | 525365.3.peg.483 | -
LPLIPAL2G140: Lysophospholipase L2 (2-acylglycerophosphoglycerol, n-C14:0) | 2-Acyl-sn-glycero-3-phosphoglycerol (n-C14:0) + Water → Glycerophosphoglycerol + proton + tetradecanoate (n-C14:0) | cytosol | - | 525365.3.peg.483 | -
LPLIPAL2G141: Lysophospholipase L2 (2-acylglycerophosphoglycerol, n-C14:1) | 2-Acyl-sn-glycero-3-phosphoglycerol (n-C14:1) + Water → Glycerophosphoglycerol + proton + tetradecenoate (n-C14:1) | cytosol | - | 525365.3.peg.483 | -
LPLIPAL2G160: Lysophospholipase L2 (2-acylglycerophosphoglycerol, n-C16:0) | 2-Acyl-sn-glycero-3-phosphoglycerol (n-C16:0) + Water → Glycerophosphoglycerol + proton + Hexadecanoate (n-C16:0) | cytosol | - | 525365.3.peg.483 | -
LPLIPAL2G161: Lysophospholipase L2 (2-acylglycerophosphoglycerol, n-C16:1) | 2-Acyl-sn-glycero-3-phosphoglycerol (n-C16:1) + Water → Glycerophosphoglycerol + proton + Hexadecenoate (n-C16:1) | cytosol | - | 525365.3.peg.483 | -
LPLIPAL2G180: Lysophospholipase L2 (2-acylglycerophosphoglycerol, n-C18:0) | 2-Acyl-sn-glycero-3-phosphoglycerol (n-C18:0) + Water → Glycerophosphoglycerol + proton + octadecanoate (n-C18:0) | cytosol | - | 525365.3.peg.483 | -
LPLIPAL2G181: Lysophospholipase L2 (2-acylglycerophosphoglycerol, n-C18:1) | 2-Acyl-sn-glycero-3-phosphoglycerol (n-C18:1) + Water → Glycerophosphoglycerol + proton + octadecenoate (n-C18:1) | cytosol | - | 525365.3.peg.483 | -

Genes: 525365.3.peg.1454, 525365.3.peg.1311, 525365.3.peg.171, 525365.3.peg.1277, 525365.3.peg.1988, 525365.3.peg.1304, 525365.3.peg.108, 525365.3.peg.532, 525365.3.peg.571, 525365.3.peg.731, 525365.3.peg.812, 525365.3.peg.813, 525365.3.peg.1908, 525365.3.peg.2006, 525365.3.peg.2007, 525365.3.peg.380, 525365.3.peg.483, 525365.3.peg.718